Squalene and cholesterol synthesis in Bacillus cereus IS075
Subsystem of AGORA2 Bacillus cereus IS075, a genome-scale metabolic model of Bacillus cereus IS075, version 2.01. It holds 4 reactions and 8 genes.

reaction | equation | compartment | EC | gene rule | PMID
Diphosphomevalonate Decarboxylase, Cytosol | (R)-5-Diphosphomevalonate + ATP → ADP + CO2 + Isopentenyl diphosphate + phosphate | cytosol | - | WP_000252614.1 | -
Isopentenyl-Diphosphate D-Isomerase | Isopentenyl diphosphate ⇌ Dimethylallyl diphosphate | cytosol | 5.3.3.2 | IAU_RS08610 | -
(2E,6E)-farnesyl-diphosphate diphosphate-lyase(alpha-farnesene-forming) | Farnesyl diphosphate ⇌ alpha-Farnesene + Diphosphate | cytosol | - | IAU_RS08525 or WP_001269405.1 or IAU_RS02100 or WP_001269361.1 | -
Mevalonate Kinase (ATP) Cytosol | ATP + (R)-mevalonate → (R)-5-phosphonatomevalonate(3-) + ADP + H+ | cytosol | - | IAU_RS12250 or WP_001246637.1 | -